One subsystem of 450.90 (emmamglass/PATHGENN), a genome-scale metabolic model of Legionella longbeachae: 16 reactions and 14 genes.
The model file names no subsystems; reactions are grouped by the subsystem or pathway that their identifiers have in BiGG, VMH, KEGG or MetaCyc, so a group may be only a fragment of its pathway.
Gene identifiers with a prefix, such as euu:ADJ67_04210, appear to be sequence matches in KEGG and can belong to other species.

- H2O + GTP → Formamidopyrimidine nucleoside triphosphate + H+ in the cytosol. Gtp 8,9-Hydrolase (EC 3.5.4.16), encoded by euu:ADJ67_04210 or llo:LLO_0298.
- H2O + Formamidopyrimidine nucleoside triphosphate ⇌ 2,5-Diaminopyrimidine nucleoside triphosphate + Formate + H+ in the cytosol. Formamidopyrimidine Nucleoside Triphosphate Amidohydrolase (EC 3.5.4.16), encoded by euu:ADJ67_04210 or llo:LLO_0298.
- 2,5-Diaminopyrimidine nucleoside triphosphate ⇌ 2,5-Diamino-6-(5'-triphosphoryl-3',4'-trihydroxy-2'-oxopentyl)- amino-4-oxopyrimidine in the cytosol. 2,5-Diaminopyrimidine Nucleoside Triphosphate Mutase (EC 3.5.4.16), encoded by euu:ADJ67_04210 or llo:LLO_0298.
- 2,5-Diamino-6-(5'-triphosphoryl-3',4'-trihydroxy-2'-oxopentyl)- amino-4-oxopyrimidine → 7,8-Dihydroneopterin 3'-triphosphate + H2O in the cytosol. 2-Amino-4-Hydroxy-6-(Erythro-1,2,3-Trihydroxypropyl) Dihydropteridine Triphosphate Hydrolase (EC 3.5.4.16), encoded by euu:ADJ67_04210 or llo:LLO_0298.
- 3 H2O + 7,8-Dihydroneopterin 3'-triphosphate → Dihydroneopterin + 3 Phosphate + 2 H+ in the cytosol. 2-Amino-4-Hydroxy-6-(Erythro-1,2,3-Trihydroxypropyl) Dihydropteridine Triphosphate Phosphohydrolase (Alkaline Optimum) (EC 3.1.3.1), encoded by dsl:Dacsa_0724 or llm:llmg_1854 or lpf:lpl2511.
- Dihydroneopterin ⇌ Glycolaldehyde + 6-hydroxymethyl dihydropterin in the cytosol. Dihydroneopterin Aldolase (EC 4.1.2.25), encoded by llo:LLO_2512.
- 6-hydroxymethyl dihydropterin + ATP ⇌ 2-Amino-4-hydroxy-6-hydroxymethyl-7-8-dihydropteridinediphosphate + AMP + 2 H+ in the cytosol. 2-amino-4-hydroxy-6-hydroxymethyldihydropteridine diphosphokinase (EC 2.7.6.3), encoded by llo:LLO_1547.
- ABEE + 2-Amino-4-hydroxy-6-hydroxymethyl-7-8-dihydropteridinediphosphate → Dihydropteroate + PPi in the cytosol. (2-amino-4-hydroxy-7,8-dihydropteridin-6-yl)methyl-diphosphate:4-aminobenzoate 2-amino-4-hydroxydihydropteridine-6-methenyltransferase (EC 2.5.1.15), encoded by lsh:CAB17_05430.
- ABEE + 6-hydroxymethyl dihydropterin ⇌ H2O + Dihydropteroate in the cytosol. 2-Amino-4-hydroxy-6-hydroxymethyl-7,8-dihydropteridine:4- (EC 2.5.1.15), encoded by lsh:CAB17_05430.
- ATP + L-Glutamate + Dihydropteroate → ADP + Phosphate + H+ + Dihydrofolate in the cytosol. 7,8-dihydrofolate synthetase (EC 6.3.2.12, 6.3.2.17), encoded by llo:LLO_2341.
- 7,8-Dihydroneopterin 3'-triphosphate ⇌ 6-Pyruvoyltetrahydropterin + Triphosphate in the cytosol. 2-Amino-4-Hydroxy-6-(Erythro-1,2,3-Trihydroxypropyl) Dihydropteridine Triphosphate Lyase (EC 4.2.3.12), encoded by llo:LLO_0174.
- H2O + 7,8-Dihydroneopterin 3'-triphosphate ⇌ 2-amino-4-oxo-3,4,5,6,7,8-hexahydropteridine-6-carboxylate + H+ + Acetaldehyde + Triphosphate in the cytosol. 7,8-Dihydroneopterin 3'-Triphosphate Acetaldehyde-Lyase (6-Carboxy-5,6,7,8-Tetrahydropterin And Triphosphate-Forming) (EC 4.1.2.50), encoded by llo:LLO_0174.
- H2O + 7,8-Dihydroneopterin 3'-triphosphate → Dihydroneopterin phosphate + PPi + H+ in the cytosol. Dihydroneopterin triphosphate pyrophosphatase (EC 3.6.1.-, 3.6.1.67), encoded by enf:AKI40_3583.
- 2-amino-4-oxo-4,7-dihydro-3H-pyrrolo[2,3-d]pyrimidine-5-carboxylate + ATP + NH3 → 7-Cyano-7-deazaguanine + H2O + ADP + Phosphate + H+ in the cytosol. 7-carboxy-7-carbaguanine:ammonia ligase (ADP-forming) (EC 6.3.4.20), encoded by llo:LLO_0198.
- L-Glutamine + Chorismate ⇌ L-Glutamate + ADC in the cytosol. Aminodeoxychorismate Synthase (EC 2.6.1.85), encoded by llo:LLO_1520.
- ADC → Pyruvate + H+ + ABEE in the cytosol. Aminodeoxychorismate Lyase (EC 4.1.3.38), encoded by llo:LLO_2731.

Subsystem: Folate biosynthesis